One subsystem of RA7 (SystemsBioinformatics/pub-data), a genome-scale metabolic model of Pseudomonas putida KT2440: 3 reactions and 4 genes.

1. GTP cyclohydrolase, EC 3.5.4.16
   GTP + H2O => 7,8-dihydroneopterin 3'-triphosphate + formate + H+  (system)
   Genes: PP_1823 or PP_2512

2. dihydroneopterin aldolase;7,8-dihydroneopterin aldolase, EC 4.1.2.25
   7,8-dihydroneopterin => 6-(hydroxymethyl)-7,8-dihydropterin + glycolaldehyde  (system)
   Genes: PP_0392

3. 6-hydroxymethyl-7,8-dihydropterin pyrophosphokinase;ATP:2-amino-4-hydroxy-6-hydroxymethyl-7,8-dihydropteridine 6-diphosphotransferase;2-amino-4-hydroxy-6-hydroxymethyldihydropteridine pyrophosphokinase;2-amino-4-hydroxy-6-hydroxymethyldihydropteridine diphosphokinase, EC 2.7.6.3
   6-(hydroxymethyl)-7,8-dihydropterin + ATP => AMP + (7,8-dihydropterin-6-yl)methyl diphosphate + H+  (system)
   Genes: PP_4698

Genes: PP_1823, PP_2512, PP_4698, PP_0392

Subsystem: 6-hydroxymethyl-dihydropterin diphosphate biosynthesis I